A KEGG organism pathway
Organism: Burkholderia sp. HB1 (Prokaryotes > Bacteria > Betaproteobacteria > Burkholderia)
The steps and any description are KEGG's general ones. This genome's genes are matched to them by orthology.

## Reaction sequence 1
1) Acetyl-CoA <=> Acetyl phosphate. Acetyl-CoA + Orthophosphate <=> CoA + Acetyl phosphate (R00230, EC 2.3.1.8). Catalysed by phosphate acetyltransferase: AC233_31445, AC233_32240.
2) Acetyl phosphate <=> Acetate. ATP + Acetate <=> ADP + Acetyl phosphate (R00315, EC 2.7.2.1). Catalysed by acetate kinase: AC233_20110, AC233_32235.

## Reaction sequence 2 (genes listed for only part of it)
1) Acetyl-CoA => Pyruvate. Reaction R01196 or R10866. No gene is listed for this step.
2) Pyruvate => Phosphoenolpyruvate. ATP + Pyruvate + H2O <=> AMP + Phosphoenolpyruvate + Orthophosphate (R00199, EC 2.7.9.2). Catalysed by pyruvate, water dikinase: AC233_09815.
3) Phosphoenolpyruvate => Oxaloacetate. Orthophosphate + Oxaloacetate <=> H2O + Phosphoenolpyruvate + CO2 (R00345, EC 4.1.1.31). Catalysed by phosphoenolpyruvate carboxylase: AC233_04055.
4) Oxaloacetate => (S)-Malate. (S)-Malate + NAD+ <=> Oxaloacetate + NADH + H+ (R00342, EC 1.1.1.37). Catalysed by malate dehydrogenase: AC233_25660.
5) (S)-Malate <=> Fumarate. (S)-Malate <=> Fumarate + H2O (R01082, EC 4.2.1.2). Catalysed by fumarate hydratase, class I: AC233_05750; fumarate hydratase, class II: AC233_13265.
6) Fumarate <=> Succinate. Quinone + Succinate <=> Hydroquinone + Fumarate (R02164, EC 1.3.5.1). Catalysed by succinate dehydrogenase flavoprotein subunit: AC233_25060, AC233_25640; succinate dehydrogenase iron-sulfur subunit: sdhB (AC233_25065), sdhB (AC233_25635); succinate dehydrogenase cytochrome b subunit: AC233_25050, AC233_25650; succinate dehydrogenase membrane anchor subunit: AC233_25055, AC233_25645.
7) Succinate => Succinyl-CoA. ATP + Succinate + CoA <=> ADP + Orthophosphate + Succinyl-CoA (R00405, EC 6.2.1.5). Catalysed by succinyl-CoA synthetase alpha subunit: AC233_14955; succinyl-CoA synthetase beta subunit: sucC (AC233_14960).
8) Succinyl-CoA => 2-Oxoglutarate. Reaction R01197. No gene is listed for this step.
9) 2-Oxoglutarate => Isocitrate. Isocitrate + NADP+ <=> 2-Oxoglutarate + CO2 + NADPH + H+ (R00267, EC 1.1.1.42). Catalysed by isocitrate dehydrogenase: AC233_14340, AC233_27220.
10) Isocitrate => cis-Aconitate. Isocitrate <=> cis-Aconitate + H2O (R01900, EC 4.2.1.3). Catalysed by aconitate hydratase A / 2-methylisocitrate dehydratase: acnA (AC233_09585), acnA (AC233_25685).
11) cis-Aconitate => Citrate. Citrate <=> cis-Aconitate + H2O (R01325, EC 4.2.1.3). Catalysed by aconitate hydratase A / 2-methylisocitrate dehydratase: acnA.
12) Citrate => (3S)-Citryl-CoA. Reaction R01322. No gene is listed for this step.
13) (3S)-Citryl-CoA => Oxaloacetate + Acetyl-CoA. Reaction R00354. No gene is listed for this step.

## Further reactions
- Acetyl-CoA => Malonyl-CoA. ATP + Acetyl-CoA + HCO3- <=> ADP + Orthophosphate + Malonyl-CoA (R00742, EC 6.4.1.2). Catalysed by acetyl-CoA carboxylase, biotin carboxylase subunit: AC233_15570; acetyl-CoA carboxylase carboxyl transferase subunit alpha: AC233_11370; acetyl-CoA carboxylase carboxyl transferase subunit beta: AC233_25405; acetyl-CoA carboxylase biotin carboxyl carrier protein: AC233_15565.
- 3-Methylfumaryl-CoA => (3S)-Citramalyl-CoA. 3-Methylfumaryl-CoA + H2O <=> (3S)-Citramalyl-CoA (R09282, EC 4.2.1.153). Catalysed by 3-methylfumaryl-CoA hydratase: AC233_24745.
- Acetoacetyl-CoA => Acetyl-CoA. 2 Acetyl-CoA <=> CoA + Acetoacetyl-CoA (R00238, EC 2.3.1.9). Catalysed by acetyl-CoA C-acetyltransferase: AC233_01165, AC233_07575, AC233_07600, AC233_09265, AC233_22520.
- 10-Formyltetrahydrofolate => 5,10-Methenyltetrahydrofolate. 5,10-Methenyltetrahydrofolate + H2O <=> 10-Formyltetrahydrofolate + H+ (R01655, EC 3.5.4.9). Catalysed by methylenetetrahydrofolate dehydrogenase (NADP+) / methenyltetrahydrofolate cyclohydrolase: AC233_11815.
- 5,10-Methenyltetrahydrofolate => 5,10-Methylenetetrahydrofolate. 5,10-Methylenetetrahydrofolate + NADP+ <=> 5,10-Methenyltetrahydrofolate + NADPH (R01220, EC 1.5.1.5). Catalysed by methylenetetrahydrofolate dehydrogenase (NADP+) / methenyltetrahydrofolate cyclohydrolase: AC233_11815.
- 5,10-Methylenetetrahydrofolate => 5-Methyltetrahydrofolate. 5-Methyltetrahydrofolate + NAD+ <=> 5,10-Methylenetetrahydrofolate + NADH + H+ (R07168, EC 1.5.1.54). Catalysed by methylenetetrahydrofolate reductase (NADH): AC233_17090.
- Acetate => Acetyl-CoA. ATP + Acetate + CoA <=> AMP + Diphosphate + Acetyl-CoA (R00235, EC 6.2.1.1). Catalysed by acetyl-CoA synthetase: AC233_05760, AC233_09565, AC233_21460, AC233_31115.

## Compounds on the reference map, across all species
CO2; Pyruvate; Acetyl-CoA; 2-Oxoglutarate; Acetate; Oxaloacetate; Succinate; Glyoxylate; Formate; Phosphoenolpyruvate; Malonyl-CoA; Succinyl-CoA; Propanoyl-CoA; Tetrahydrofolate; Fumarate; 5,10-Methylenetetrahydrofolate; (S)-Malate; Citrate; 3-Oxopropanoate; Acetyl phosphate; Succinate semialdehyde; 10-Formyltetrahydrofolate; CO; HCO3-; Isocitrate; Acetoacetyl-CoA; cis-Aconitate; 5-Methyltetrahydrofolate; 5,10-Methenyltetrahydrofolate; (3S)-Citryl-CoA; (S)-Methylmalonyl-CoA; Crotonoyl-CoA; Propenoyl-CoA; 4-Hydroxybutanoic acid; (3S)-Citramalyl-CoA; 3-Hydroxypropanoate; (S)-3-Hydroxybutanoyl-CoA; (R)-Methylmalonyl-CoA; L-Malyl-CoA; 3-Hydroxypropionyl-CoA; L-erythro-3-Methylmalyl-CoA; 2-Methylfumaryl-CoA; 4-Hydroxybutyryl-CoA; 3-Methylfumaryl-CoA

The pathway described above: Carbon fixation pathways in prokaryotes - Burkholderia sp. HB1
KEGG pathway buq00720
Class: Metabolism > Energy metabolism

Carbon fixation is an important pathway for autotrophs living in various environments. Plants and cyanobacteria fix CO2 as organic compounds using solar energy mainly by the reductive pentose phosphate cycle (also called Calvin cycle, Calvin-Benson cycle, or Calvin-Benson-Bassham cycle). There are, at least, five additional carbon fixation pathways known to exist in autotrophic bacteria and archaea, which differ in reducing compounds, energy source, and oxygen sensitivity of enzymes. (i) The reductive citric acid cycle (Arnon-Buchanan cycle) is found in microaerophiles and anaerobes, such as green sulfur bacteria. In one complete turn of this cycle, four molecules of CO2 are fixed by the enzymes that are sensitive to oxygen, resulting in the production of one molecule of oxaloacetate, which is itself an intermediate of the cycle. (ii) The reductive acetyl-CoA pathway (Wood-Ljungdahl pathway) is found in strictly anaerobic bacteria and archaea (Proteobacteria, Planctomycetes, Spirochaetes, and Euryarchaeota), some of which are methane-forming. A bifunctional enzyme, carbon monoxide dehydrogenase/acetyl-CoA synthase, catalyzes the reactions from CO2 to CO and from CO2 to a methyl group, and then to generate acetyl-CoA. (iii) The 3-hydroxypropionate bicycle is found in some green non-sulphur bacteria of the family Chloroflexaceae. In one complete turn of this bicycle, three molecules of bicarbonate are converted into one molecule of pyruvate. In addition, this bicycle provides the secondary benefit of useful intermediates for biosynthesis: acetyl-CoA, glyoxylate, and succinyl-CoA. (iv) The hydroxypropionate-hydroxybutyrate cycle is found in aerobic Crenarchaeota, Acidianus, Metallosphaera, and Sulfolobales. Some of the intermediates and the carboxylation reactions are the same as in the 3-hydroxypropionate bicycle. One complete turn of this cycle generates two molecules of acetyl-CoA, one of which is reutilized in the the cycle and the other is removed for cell material biosynthesis. (v) The dicarboxylate-hydroxybutyrate cycle was named after its intermediates: succinate (a kind of dicarboxylate) and hydroxybutyrate. This cycle has been found only in Ignicoccus hospitals, a strictly anaerobic hyperthermophilic archaea. Recent genome study suggests that this cycle may exist in Desulfurococcales (to which Ignicoccus belongs) and Thermoproteales (a taxon close to the origin of archaea). The first half of the cycle, from acetyl-CoA to succinate-CoA, corresponds to the reductive citric acid cycle and the latter half of the cycle, from succinate-CoA to two molecules of acetyl-CoA, corresponds to the hydroxypropionate-hydroxybutyrate cycle.

## Modules complete in this genome
- Phosphate acetyltransferase-acetate kinase pathway, acetyl-CoA => acetate (M00579)

## Related pathways
- Carbon fixation by Calvin cycle
